One subsystem of YT_bin_21_pep (JianfengLiu1/Biohydrogen_GEMs_iMeta), a genome-scale metabolic model of an organism or community that the file does not name: 6 reactions and 6 genes.
The model file names no subsystems; reactions are grouped by the subsystem or pathway that their identifiers have in BiGG, VMH, KEGG or MetaCyc, so a group may be only a fragment of its pathway.

- Cys Gly + H2O -> L-Cysteine + Glycine in the cytosol. Alanyl aminopeptidase (cys-gly) (EC 3.4.11.1, 3.4.11.2, 3.4.11.23, 3.4.13.-, 3.4.13.18), encoded by YT_bin_21_GM000133 or (YT_bin_21_GM000358 and YT_bin_21_GM001133).
- L-Cysteine + H2O -> Hydrogen sulfide + Ammonium + Pyruvate in the cytosol. Cysteine Desulfhydrase (EC 4.4.1.1, 4.4.1.28, 4.4.1.8), encoded by YT_bin_21_GM001078.
- O-Acetyl-L-serine + Hydrogen sulfide -> Acetate + L-Cysteine + H+ in the cytosol. Cysteine synthase (EC 2.5.1.47, 2.5.1.65), encoded by YT_bin_21_GM000881.
- H2O + Adenosine 3',5'-bisphosphate -> AMP + Phosphate in the cytosol. 3',5'-bisphosphate nucleotidase (EC 3.1.3.7, 3.1.3.97), encoded by YT_bin_21_GM000643.
- Acetyl-CoA + L-Serine <-> O-Acetyl-L-serine + CoA in the cytosol. Serine O-acetyltransferase (EC 2.3.1.30), no gene assigned.
- 5 H+ + 3 NADPH + Sulfite -> 3 H2O + Hydrogen sulfide + 3 NADP+ in the cytosol. Sulfite reductase (NADPH2) (EC 1.8.1.2), no gene assigned.

Genes: YT_bin_21_GM000133, YT_bin_21_GM000358, YT_bin_21_GM001133, YT_bin_21_GM000643, YT_bin_21_GM001078, YT_bin_21_GM000881

Subsystem: Cysteine Metabolism